Path2Models BMID000000141218: Taurine and hypotaurine metabolism
Organism: Burkholderia cenocepacia (strain AU 1054)
8 reactions and 23 genes.
The model assigns no subsystems; reactions are grouped by the KEGG pathway of their KEGG reaction, so a group may be only a fragment of its pathway. Arrows are two-way because the pipeline did not curate directions.

- H2O + L-alanine zwitterion + NAD(+) <=> H(+) + NADH(2-) + NH4(+) + pyruvate in the intracellular. L-Alanine:NAD+ oxidoreductase (deaminating) (EC 1.4.1.1), encoded by Bcen_4146 or Bcen_6224 or MetaCyc_GHKX_4221_MONOMER.
- H2O + NAD(+) + L-glutamate <=> H(+) + NADH(2-) + NH4(+) + 2-oxoglutarate in the intracellular. L-glutamate:NAD+ oxidoreductase (deaminating) (EC 1.4.1.2, 1.4.1.3, 1.4.1.4), encoded by Bcen_3684 or Bcen_0185 or Bcen_1596 or Bcen_2704 or MetaCyc_GHKX_3759_MONOMER.
- CO(2) + ammonioacetaldehyde + succinate(2-) + HSO(3)(-) <=> 2-oxoglutarate + taurine + dioxygen in the intracellular. Taurine, 2-oxoglutarate:O2 oxidoreductase (sulfite-forming) (EC 1.14.11.17), encoded by Bcen_1245 or Bcen_4348 or MetaCyc_GHKX_4422_MONOMER or MetaCyc_GHKX_1280_MONOMER.
- 2-oxoglutarate + taurine <=> sulfoacetaldehyde + L-glutamate in the intracellular. taurine:2-oxoglutarate aminotransferase (EC 2.6.1.55), encoded by Bcen_1430.
- H(+) + 3-sulfino-L-alanine <=> dioxygen + L-cysteine zwitterion in the intracellular. L-Cysteine:oxygen oxidoreductase (EC 1.13.11.20), encoded by MetaCyc_GHKX_4182_MONOMER.
- taurine + (5-L-Glutamyl)-peptide <=> a peptide + 5-Glutamyl-taurine in the intracellular. (5-L-glutamyl)-peptide:taurine 5-glutamyltransferase (EC 2.3.2.2), encoded by Bcen_2062 or Bcen_2267 or Bcen_3613 or Bcen_4185 or Bcen_5852.
- CoA + acetyl phosphate(2-) <=> acetyl-CoA(4-) + phosphate in the intracellular. acetyl-CoA:phosphate acetyltransferase (EC 2.3.1.8), encoded by Bcen_3494 or MetaCyc_GHKX_3569_MONOMER.
- acetyl phosphate(2-) + ADP <=> acetate + ATP in the intracellular. ATP:acetate phosphotransferase (EC 2.7.2.1, 2.7.2.15), encoded by Bcen_3495 or MetaCyc_GHKX_3570_MONOMER.